Inositol phosphate metabolism in Acetobacter pasteurianus IFO 3283-12
Subsystem of Path2Models BMID000000141264, a genome-scale metabolic model of Acetobacter pasteurianus IFO 3283-12. It holds 8 reactions and 6 genes.
The model assigns no subsystems; reactions are grouped by the KEGG pathway of their KEGG reaction, so a group may be only a fragment of its pathway. Arrows are two-way because the pipeline did not curate directions.

- glycerone phosphate <-> D-glyceraldehyde 3-phosphate in the intracellular. D-glyceraldehyde-3-phosphate aldose-ketose-isomerase (EC 5.3.1.1), encoded by APA12_12250.
- H2O + 1D-myo-inositol 3-phosphate(2-) <-> myo-inositol + phosphate in the intracellular. 1D-myo-Inositol 3-phosphate phosphohydrolase (EC 3.1.3.25), encoded by APA12_11700 or APA12_17820.
- H2O + 1D-myo-inositol 4-phosphate(2-) <-> myo-inositol + phosphate in the intracellular. 1D-myo-Inositol 4-phosphate phosphohydrolase (EC 3.1.3.25), encoded by APA12_11700 or APA12_17820.
- H2O + 1D-myo-inositol 1-phosphate(2-) <-> myo-inositol + phosphate in the intracellular. 1D-myo-Inositol 1-phosphate phosphohydrolase (EC 3.1.3.25), encoded by APA12_11700 or APA12_17820.
- H2O + 1D-myo-inositol hexakisphosphate <-> 1D-myo-inositol 1,2,3,5,6-pentakisphosphate(10-) + phosphate in the intracellular. myo-inositol-hexakisphosphate 4-phosphohydrolase (EC 3.1.3.26, 3.1.3.62), encoded by APA12_03230.
- H2O + a 1-phosphatidyl-1D-myo-inositol <-> 1,2-diacyl-sn-glycerol + 1D-myo-inositol 1-phosphate(2-) in the intracellular. 1-Phosphatidyl-D-myo-inositol inositolphosphohydrolase (EC 3.1.4.3, 4.6.1.13), encoded by APA12_15180.
- CoA + 3-oxopropanoate + NAD(+) <-> NADH(2-) + CO(2) + acetyl-CoA(4-) in the intracellular. 3-Oxopropanoate:NAD+ oxidoreductase (decarboxylating, CoA-acetylating) (EC 1.2.1.-, 1.2.1.18, 1.2.1.27), encoded by APA12_13920.
- CO(2) + acetyl-CoA(4-) + NADPH <-> CoA + 3-oxopropanoate + NADP(+) in the intracellular. 3-Oxopropanoate:NADP+ oxidoreductase (decarboxylating, CoA-acetylating) (EC 1.2.1.-, 1.2.1.18), encoded by APA12_13920.

Genes: APA12_12250, APA12_13920, APA12_11700, APA12_17820, APA12_03230, APA12_15180